# Cardiolipin Biosynthesis CL(11:0/i-16:0/18:2(9Z,11Z)/20:0) (SMP0188208)

Organism: Homo sapiens
Category: Metabolite Pathway / Metabolic

## Summary
Cardiolipin (CL) is an important component of the inner mitochondrial membrane where it constitutes about 20% of the total lipid composition. It is essential for the optimal function of numerous enzymes that are involved in mitochondrial energy metabolism (Wikipedia). Cardiolipin biosynthesis occurs mainly in the mitochondria, but there also exists an alternative synthesis route for CDP-diacylglycerol that takes place in the endoplasmic reticulum. This second route may supplement this pathway. All membrane-localized enzymes are coloured dark green in the image. First, dihydroxyacetone phosphate (or glycerone phosphate) from glycolysis is used by the cytosolic enzyme glycerol-3-phosphate dehydrogenase [NAD(+)] to synthesize sn-glycerol 3-phosphate. Second, the mitochondrial outer membrane enzyme glycerol-3-phosphate acyltransferase esterifies an acyl-group to the sn-1 position of sn-glycerol 3-phosphate to form 1-acyl-sn-glycerol 3-phosphate (lysophosphatidic acid or LPA). Third, the enzyme 1-acyl-sn-glycerol-3-phosphate acyltransferase converts LPA into phosphatidic acid (PA or 1,2-diacyl-sn-glycerol 3-phosphate) by esterifying an acyl-group to the sn-2 position of the glycerol backbone. PA is then transferred to the inner mitochondrial membrane to continue cardiolipin synthesis. Fourth, magnesium-dependent phosphatidate cytidylyltransferase catalyzes the conversion of PA into CDP-diacylglycerol. Fifth, CDP-diacylglycerol--glycerol-3-phosphate 3-phosphatidyltransferase synthesizes phosphatidylglycerophosphate (PGP). Sixth, phosphatidylglycerophosphatase and protein-tyrosine phosphatase dephosphorylates PGP to form phosphatidylglycerol (PG). Last, cardiolipin synthase catalyzes the synthesis of cardiolipin by transferring a phosphatidyl group from a second CDP-diacylglycerol to PG. It requires a divalent metal cation cofactor.

## References
PMID 16678169, PMID 21173190, PMID 22409430, PMID 18238778, PMID 16460752, PMID 24549054, PMID 7772607, PMID 14702039, PMID 17974005